AGORA2 Klebsiella pneumoniae subsp pneumoniae KPNIH12: Respiration
Organism: Klebsiella pneumoniae subsp pneumoniae KPNIH12
32 reactions and 19 genes.
Reactions are grouped by the subsystem they have in other AGORA2 strains.

reaction | equation | compartment | EC | gene rule | PMID
ATP synthase (four protons for one ATP), periplasmatic | ADP [cytoplasm] + 4 H+ [periplasm] + phosphate [cytoplasm] => ATP [cytoplasm] + H2O [cytoplasm] + 3 H+ [cytoplasm] | several | - | - | -
cytochrome oxidase bd (ubiquinol-8: 2 protons), periplasmatic | 2 H+ [cytoplasm] + 0.5 O2 [cytoplasm] + Ubiquinol-8 [cytoplasm] => H2O [cytoplasm] + 2 H+ [periplasm] + Ubiquinone-8 [cytoplasm] | several | - | - | -
formate dehydrogenase (quinone-8: 2 protons), periplasmatic | Formate [cytoplasm] + 3 H+ [cytoplasm] + Ubiquinone-8 [cytoplasm] => CO2 [cytoplasm] + 2 H+ [periplasm] + Ubiquinol-8 [cytoplasm] | several | - | - | -
FMNH2-dependent monooxygenase | Reduced FMN + Isethionic acid + O2 => FMN + glycolaldehyde + H2O + H+ + Sulfite | cytoplasm | 1.14.14.5 | WP_002898293.1 or WP_004151832.1 or WP_002915347.1 or KPNIH12_RS13795 or KPNIH12_RS25580 or KPNIH12_RS14645 | -
FMNH2-dependent monooxygenase (methanesulfonate) | Reduced FMN + methanesulfonate + O2 => formaldehyde + FMN + H2O + H+ + Sulfite | cytoplasm | 1.14.14.34, 1.14.14.5, 1.14.14. | WP_002898293.1 or WP_004151832.1 or KPNIH12_RS14645 or KPNIH12_RS13795 or KPNIH12_RS25580 or WP_002915347.1 | -
FMNH2-dependent monooxygenase (ethanesulfonate) | ethanesulfonate + Reduced FMN + O2 => Acetaldehyde + FMN + H2O + H+ + Sulfite | cytoplasm | - | KPNIH12_RS13795 or KPNIH12_RS14645 or KPNIH12_RS25580 or WP_002915347.1 or WP_004151832.1 or WP_002898293.1 | -
FMNH2-dependent monooxygenase (butanesulfonate) | butanesulfonate + Reduced FMN + O2 => Butanal + FMN + H2O + H+ + Sulfite | cytoplasm | 1.14.14.5 | KPNIH12_RS25580 or KPNIH12_RS13795 or KPNIH12_RS14645 or WP_002915347.1 or WP_004151832.1 or WP_002898293.1 | -
FMN-dependent monooxygenase (hexanesulfonate) | Reduced FMN + hexanesulfonate + O2 => FMN + H2O + H+ + hexanal + Sulfite | cytoplasm | - | WP_002915347.1 or KPNIH12_RS25580 or KPNIH12_RS13795 or KPNIH12_RS14645 or WP_002898293.1 or WP_004151832.1 | -
FMNH2-dependent monooxygenase (sulfoacetate) | Reduced FMN + O2 + sulfoacetate => FMN + glyoxylate + H2O + H+ + Sulfite | cytoplasm | - | KPNIH12_RS13795 or KPNIH12_RS25580 or KPNIH12_RS14645 or WP_002915347.1 or WP_002898293.1 or WP_004151832.1 | -
Fe2 NAD oxidoreductase | 2 Fe2+ + H+ + NAD+ <=> 2 Fe3+ + NADH | cytoplasm | - | KPNIH12_RS19580 | -
flavin reductase (NAD) | H+ + NADH + Riboflavin => NAD+ + Reduced riboflavin | cytoplasm | 1.5.1.36, 1.5.1.41 | KPNIH12_RS24010 | -
frdo | Reduced ferredoxin + NADP+ => Oxidized ferredoxin + H+ + NADPH | cytoplasm | 1.18.1.2 | KPNIH12_RS05060 or WP_002922904.1 or WP_002898475.1 | -
hydrogenase (ubiquinone-8: 2 protons), periplasmatic | Hydrogen [cytoplasm] + 2 H+ [cytoplasm] + Ubiquinone-8 [cytoplasm] => 2 H+ [periplasm] + Ubiquinol-8 [cytoplasm] | several | - | - | -
NADH dehydrogenase (ubiquinone-8 ) | H+ + NADH + Ubiquinone-8 => NAD+ + Ubiquinol-8 | cytoplasm | 1.6.5.3 | KPNIH12_RS17185 or WP_002900778.1 | -
NADH dehydrogenase (ubiquinone-8 & 3.5 protons), periplasmatic | 4.5 H+ [cytoplasm] + NADH [cytoplasm] + Ubiquinone-8 [cytoplasm] => 3.5 H+ [periplasm] + NAD+ [cytoplasm] + Ubiquinol-8 [cytoplasm] | several | - | - | -
Nitrate reductase (Ubiquinol-8), periplasmatic | 2 H+ [cytoplasm] + Nitrate [cytoplasm] + Ubiquinol-8 [cytoplasm] => H2O [cytoplasm] + 2 H+ [periplasm] + Nitrite [cytoplasm] + Ubiquinone-8 [cytoplasm] | several | - | - | -
nitrite Reductase (NADH) | 5 H+ + 3 NADH + Nitrite => 2 H2O + 3 NAD+ + Ammonium | cytoplasm | 1.7.1.15 | 1128946.3.2549_49_52.peg or 1128946.3.2549_49_52.peg or 1128946.3.4223_50.peg | -
Nitrite reductase (NADP) | 5 H+ + 3 NADPH + Nitrite => 2 H2O + 3 NADP+ + Ammonium | cytoplasm | 1.7.1.4 | 1128946.3.2549_49_52.peg or 1128946.3.2549_49_52.peg or 1128946.3.4223_50.peg | -
sn-glycerol 3-phosphate:quinone oxidoreductase | Glycerol 3-phosphate + Chinone <=> Dihydroxyacetone phosphate + Hydroquinone | cytoplasm | - | WP_002920554.1 | -
Cytochrome oxidase, proton pump (Menaquinol), periplasmatic | 4 H+ [cytoplasm] + Menaquinol 8 [cytoplasm] + 0.5 O2 [cytoplasm] => H2O [cytoplasm] + 4 H+ [periplasm] + Menaquinone 8 [cytoplasm] | several | - | - | -
NADH dehydrogenase (menaquinone-8 & 0 protons) | H+ + Menaquinone 8 + NADH => Menaquinol 8 + NAD+ | cytoplasm | 1.6.5.3 | WP_002900778.1 or KPNIH12_RS17185 | -
cytochrome oxidase bd (menaquinol-8: 2 protons), periplasmatic | 2 H+ [cytoplasm] + Menaquinol 8 [cytoplasm] + 0.5 O2 [cytoplasm] => H2O [cytoplasm] + 2 H+ [periplasm] + Menaquinone 8 [cytoplasm] | several | - | - | -
NADH dehydrogenase (menaquinone-8 & 2 protons), periplasmatic | 3 H+ [cytoplasm] + Menaquinone 8 [cytoplasm] + NADH [cytoplasm] => 2 H+ [periplasm] + Menaquinol 8 [cytoplasm] + NAD+ [cytoplasm] | several | - | - | -
Dimethyl sulfoxide reductase (Menaquinol 8) | Dimethyl sulfoxide + Menaquinol 8 => Dimethyl sulfide + H2O + Menaquinone 8 | cytoplasm | 1.8.5.3 | unknown gene and KPNIH12_RS13590 and (KPNIH12_RS13600 or KPNIH12_RS0128435) | -
Dimethyl sulfoxide reductase (Menaquinol), periplasmatic | Dimethyl sulfoxide [periplasm] + Menaquinol 8 [cytoplasm] => Dimethyl sulfide [periplasm] + H2O [periplasm] + Menaquinone 8 [cytoplasm] | several | - | - | -
Nitrate reductase (Menaquinol-8), periplasmatic | 2 H+ [cytoplasm] + Menaquinol 8 [cytoplasm] + Nitrate [cytoplasm] => H2O [cytoplasm] + 2 H+ [periplasm] + Menaquinone 8 [cytoplasm] + Nitrite [cytoplasm] | several | - | - | -
Trimethylamine N-oxide reductase (menaquinol 8) | H+ + Menaquinol 8 + Trimethylamine N-oxide => H2O + Menaquinone 8 + trimethylamine | cytoplasm | 1.6.6.9 | unknown gene and KPNIH12_RS13590 and (KPNIH12_RS0128435 or KPNIH12_RS13600) | -
Dimethyl sulfoxide reductase (Demethylmenaquinol 8) | 2-Demethylmenaquinol 8 + Dimethyl sulfoxide => 2-Demethylmenaquinone 8 + Dimethyl sulfide + H2O | cytoplasm | 1.8.5.3 | KPNIH12_RS13590 and unknown gene and (KPNIH12_RS13600 or KPNIH12_RS0128435) | -
NADH dehydrogenase (demethylmenaquinone-8 & 2.8 protons), periplasmatic | 2-Demethylmenaquinone 8 [cytoplasm] + 3.8 H+ [cytoplasm] + NADH [cytoplasm] => 2-Demethylmenaquinol 8 [cytoplasm] + 2.8 H+ [periplasm] + NAD+ [cytoplasm] | several | - | - | -
Dimethyl sulfoxide reductase (2-demethylmenaquinone), periplasmatic | 2-Demethylmenaquinol 8 [cytoplasm] + Dimethyl sulfoxide [periplasm] => 2-Demethylmenaquinone 8 [cytoplasm] + Dimethyl sulfide [periplasm] + H2O [periplasm] | several | - | - | -
NADH dehydrogenase (demethylmenaquinone-8 & 0 protons) | 2-Demethylmenaquinone 8 + H+ + NADH => 2-Demethylmenaquinol 8 + NAD+ | cytoplasm | 1.6.5.3 | KPNIH12_RS17185 or WP_002900778.1 | -
Trimethylamine N-oxide reductase (demethylmenaquinol 8) | 2-Demethylmenaquinol 8 + H+ + Trimethylamine N-oxide => 2-Demethylmenaquinone 8 + H2O + trimethylamine | cytoplasm | 1.6.6.9 | KPNIH12_RS13590 and unknown gene and (KPNIH12_RS0128435 or KPNIH12_RS13600) | -

Genes: KPNIH12_RS13590, KPNIH12_RS13600, KPNIH12_RS0128435, WP_002898293.1, WP_004151832.1, WP_002915347.1, KPNIH12_RS13795, KPNIH12_RS25580, KPNIH12_RS14645, KPNIH12_RS19580, KPNIH12_RS24010, KPNIH12_RS05060, WP_002922904.1, WP_002898475.1, WP_002900778.1, KPNIH12_RS17185, 1128946.3.2549_49_52.peg, 1128946.3.4223_50.peg, WP_002920554.1